Glycolysis / Gluconeogenesis in an organism or community that the file does not name
Subsystem of MEint6647_SEED_model (celawson87/reverseEcology), a genome-scale metabolic model of an organism or community that the file does not name. It holds 11 reactions and 19 genes.
The model file names no subsystems; reactions are grouped by the subsystem or pathway that their identifiers have in BiGG, VMH, KEGG or MetaCyc, so a group may be only a fragment of its pathway.

1. 2-Phospho-D-glycerate hydro-lyase (rxn00459_c0), EC 4.2.1.11
   2-Phospho-D-glycerate <-> H2O + Phosphoenolpyruvate  (cytosol_0)
   Genes: MEint6647_CDS_1219

2. ATP:pyruvate O2-phosphotransferase (rxn00148_c0), EC 2.7.1.40
   ATP + Pyruvate <-> Phosphoenolpyruvate + ADP  (cytosol_0)
   Genes: MEint6647_CDS_1210

3. (S)-Lactate:NAD+ oxidoreductase (rxn00499_c0), EC 1.1.1.27
   L-Lactate + NAD <-> H+ + Pyruvate + NADH  (cytosol_0)
   Genes: MEint6647_CDS_1774

4. pyruvate:thiamin diphosphate acetaldehydetransferase (rxn00011_c0), EC 2.2.1.6
   H+ + Pyruvate + TPP -> 2-Hydroxyethyl-ThPP + CO2  (cytosol_0)
   Genes: ((MEint6647_CDS_1710 or MEint6647_CDS_1489) and MEint6647_CDS_1709) or (MEint6647_CDS_1194 or MEint6647_CDS_1307)

5. 2-(alpha-Hydroxyethyl)thiamine diphosphate:lipoamide (rxn02342_c0), EC 1.2.4.1
   Lipoamide + 2-Hydroxyethyl-ThPP <-> S-Acetyldihydrolipoamide + TPP  (cytosol_0)
   Genes: MEint6647_CDS_1194 or MEint6647_CDS_1307

6. GTP:oxaloacetate carboxy-lyase (transphosphorylating) (rxn00305_c0), EC 4.1.1.32
   H+ + Oxaloacetate + GTP -> CO2 + Phosphoenolpyruvate + GDP  (cytosol_0)
   Genes: MEint6647_CDS_1104

7. Ethanol:NAD+ oxidoreductase (rxn00543_c0), EC 1.1.1.1
   Ethanol + NAD <-> H+ + NADH + Acetaldehyde  (cytosol_0)
   Genes: MEint6647_CDS_1078

8. Acetaldehyde:NAD+ oxidoreductase (rxn00506_c0), EC 1.2.1.3
   H2O + NAD + Acetaldehyde -> 2 H+ + NADH + Acetate  (cytosol_0)
   Genes: MEint6647_CDS_947 or MEint6647_CDS_1158 or MEint6647_CDS_1313 or MEint6647_CDS_1132 or MEint6647_CDS_1722

9. 2-Phospho-D-glycerate 2,3-phosphomutase (rxn01106_c0), EC 5.4.2.4
   2-Phospho-D-glycerate <-> 3-Phosphoglycerate  (cytosol_0)
   Genes: MEint6647_CDS_1796 or MEint6647_CDS_1860

10. ATP:3-phospho-D-glycerate 1-phosphotransferase (rxn01100_c0), EC 2.7.2.3
   H+ + ATP + 3-Phosphoglycerate <-> ADP + 1,3-Bisphospho-D-glycerate  (cytosol_0)
   Genes: MEint6647_CDS_1286

11. D-Glyceraldehyde-3-phosphate ketol-isomerase (rxn00747_c0), EC 5.3.1.1
   Glyceraldehyde3-phosphate <-> Glycerone-phosphate  (cytosol_0)
   Genes: MEint6647_CDS_1287

Genes: MEint6647_CDS_1219, MEint6647_CDS_947, MEint6647_CDS_1158, MEint6647_CDS_1313, MEint6647_CDS_1132, MEint6647_CDS_1722, MEint6647_CDS_1774, MEint6647_CDS_1104, MEint6647_CDS_1710, MEint6647_CDS_1489, MEint6647_CDS_1709, MEint6647_CDS_1194, MEint6647_CDS_1307, MEint6647_CDS_1078, MEint6647_CDS_1796, MEint6647_CDS_1860, MEint6647_CDS_1210, MEint6647_CDS_1286, MEint6647_CDS_1287